De Novo Triacylglycerol Biosynthesis TG(16:1(9Z)/18:1(9Z)/22:4(7Z,10Z,13Z,16Z)) (SMP0089573, PW090593)

Organism: Rattus norvegicus
Category: Metabolic

Reactions and transport:
1. NADH + Dihydroxyacetone phosphate + Hydrogen Ion => NAD + Glycerol 3-phosphate; enzyme: Glycerol-3-phosphate dehydrogenase [NAD(+)], cytoplasmic (Gpd1l)
2. Palmitoleyl-CoA + Glycerol 3-phosphate => Coenzyme A + LPA(16:1(9Z)/0:0); enzyme: Glycerol-3-phosphate acyltransferase 2, mitochondrial (Gpat2)
3. Transport: LPA(16:1(9Z)/0:0) [Mitochondrial Outer Membrane] => LPA(16:1(9Z)/0:0) [Endoplasmic Reticulum Membrane]
4. LPA(16:1(9Z)/0:0) + Oleoyl-CoA => Coenzyme A + PA(16:1(9Z)/18:1(9Z)); enzyme: 1-acylglycerol-3-phosphate O-acyltransferase 1
5. PA(16:1(9Z)/18:1(9Z)) + Water => DG(16:1(9Z)/18:1(9Z)/0:0) + Phosphate; enzyme: Lipin 2
6. DG(16:1(9Z)/18:1(9Z)/0:0) + Adrenoyl-CoA => Coenzyme A + TG(16:1(9Z)/18:1(9Z)/22:4(7Z,10Z,13Z,16Z)); enzyme: Diacylglycerol O-acyltransferase (Dgat1)

Linked pathways:
Glycolysis via Dihydroxyacetone phosphate

Proteins:
Glycerol-3-phosphate dehydrogenase [NAD(+)] (Gpd1l, D3ZAP9); Glycerol-3-phosphate acyltransferase 2, mitochondrial (Gpat2, D3ZI76); 1-acylglycerol-3-phosphate O-acyltransferase 1; Lipin 2; Diacylglycerol O-acyltransferase 1 (Dgat1, Q9ERM3)

Metabolites:
Adrenoyl-CoA; Coenzyme A; DG(16:1(9Z)/18:1(9Z)/0:0); Dihydroxyacetone phosphate; Glycerol 3-phosphate; Hydrogen Ion; LPA(16:1(9Z)/0:0); NAD; NADH; Oleoyl-CoA; PA(16:1(9Z)/18:1(9Z)); Palmitoleyl-CoA; Phosphate; TG(16:1(9Z)/18:1(9Z)/22:4(7Z,10Z,13Z,16Z)); Water

Description:
A triglyceride (TG, triacylglycerol, TAG, or triacylglyceride) is an ester derived from glycerol and three fatty acids. Triglycerides are the main constituents of body fat in humans and other animals, as well as vegetable fat. They are also present in the blood to enable the bidirectional transference of adipose fat and blood glucose from the liver, and are a major component of human skin oils (Wikipedia). De novo biosynthesis of triglycerides is also known as the phosphatidic acid pathway, and it is mainly associated with the liver and adipose tissue. All membrane-localized enzymes are coloured dark green in the image. First, dihydroxyacetone phosphate (or glycerone phosphate) from glycolysis is used by the cytosolic enzyme glycerol-3-phosphate dehydrogenase [NAD(+)] to synthesize sn-glycerol 3-phosphate. Second, the mitochondrial outer membrane enzyme glycerol-3-phosphate acyltransferase esterifies an acyl-group to the sn-1 position of sn-glycerol 3-phosphate to form 1-acyl-sn-glycerol 3-phosphate (lysophosphatidic acid or LPA). The next three steps are localized to the endoplasmic reticulum membrane. The enzyme 1-acyl-sn-glycerol-3-phosphate acyltransferase converts LPA into phosphatidic acid (1,2-diacyl-sn-glycerol 3-phosphate) by esterifying an acyl-group to the sn-2 position of the glycerol backbone. Next, magnesium-dependent phosphatidate phosphatase catalyzes the conversion of phosphatidic acid into diacylglycerol. Last, the enzyme diacylglycerol O-acyltransferase synthesizes triacylglycerol from diacylglycerol and a fatty acyl-CoA.